Path2Models BMID000000142531: Sphingolipid metabolism
Organism: Alteromonas macleodii (strain English Channel 673)
3 reactions and 2 genes.
The model assigns no subsystems; reactions are grouped by the KEGG pathway of their KEGG reaction, so a group may be only a fragment of its pathway. Arrows are two-way because the pipeline did not curate directions.

1. Digalactosylceramide galactohydrolase (MNXR54757_i), EC 3.2.1.22
   H2O + lactosyl-N-acylsphingosine <-> D-galactosyl-N-acylsphingosine + D-galactopyranose  (intracellular)
   Genes: AMEC673_00970

2. R06099 (MNXR59478_i), EC 3.2.1.23
   H2O + lactosyl-N-acylsphingosine <-> beta-D-glucosyl-(1<->1)-ceramide + D-galactopyranose  (intracellular)
   Genes: AMEC673_01155

3. UDP-galactose:beta-D-glucosyl-(1<->1)-ceramide beta-1,4-galactosyltransferase (MNXR57570_i), EC 2.4.1.274, 2.4.1.275
   H(+) + UDP + lactosyl-N-acylsphingosine <-> beta-D-glucosyl-(1<->1)-ceramide + UDP-alpha-D-galactose  (intracellular)
   Genes: AMEC673_01155